Path2Models BMID000000141221: Fructose and mannose metabolism
Organism: Pectobacterium carotovorum subsp. carotovorum (strain PC1)
26 reactions and 37 genes.
The model assigns no subsystems; reactions are grouped by the KEGG pathway of their KEGG reaction, so a group may be only a fragment of its pathway. Arrows are two-way because the pipeline did not curate directions.

1. D-fructose-1,6-bisphosphate D-glyceraldehyde-3-phosphate-lyase (glycerone-phosphate-forming), EC 4.1.2.13
   D-fructofuranose 1,6-bisphosphate(4-) <-> D-glyceraldehyde 3-phosphate + glycerone phosphate  (intracellular)
   Genes: PC1_0323 or PC1_0324 or PC1_3700

2. D-glyceraldehyde-3-phosphate aldose-ketose-isomerase, EC 5.3.1.1
   glycerone phosphate <-> D-glyceraldehyde 3-phosphate  (intracellular)
   Genes: PC1_0154 or PC1_0752

3. D-Fructose 1-phosphate D-glyceraldehyde-3-phosphate-lyase, EC 4.1.2.13
   D-glyceraldehyde + glycerone phosphate <-> D-fructofuranose 1-phosphate(2-)  (intracellular)
   Genes: PC1_0323 or PC1_0324 or PC1_3700

4. Protein-N(pai)-phosphohistidine:sugar N(pai)-phosphotransferase, EC 2.7.1.69
   2 H(+) + Protein histidine + D-fructofuranose 1-phosphate(2-) <-> beta-D-fructofuranose + Protein N(pi)-phospho-L-histidine  (intracellular)
   Genes: PC1_0325 or PC1_0326 or PC1_0327 or PC1_1652 or PC1_1654

5. Protein-N(pai)-phosphohistidine:sugar N(pai)-phosphotransferase, EC 2.7.1.69
   2 H(+) + Protein histidine + D-sorbitol-6-phosphate <-> D-mannitol + Protein N(pi)-phospho-L-histidine  (intracellular)
   Genes: PC1_4165

6. Protein-N(pai)-phosphohistidine:sugar N(pai)-phosphotransferase, EC 2.7.1.69
   2 H(+) + D-mannopyranose 6-phosphate(2-) + Protein histidine <-> D-mannopyranose + Protein N(pi)-phospho-L-histidine  (intracellular)
   Genes: PC1_1924 or PC1_1925 or PC1_1926 or PC1_3949 or PC1_3950 or PC1_3951 or PC1_3953

7. Protein-N(pai)-phosphohistidine:sugar N(pai)-phosphotransferase, EC 2.7.1.69
   2 H(+) + D-glucitol 6-phosphate + Protein histidine <-> D-glucitol + Protein N(pi)-phospho-L-histidine  (intracellular)
   Genes: PC1_0748

8. ATP:D-mannose 6-phosphotransferase, EC 2.7.1.1, 2.7.1.7
   H(+) + D-mannopyranose 6-phosphate(2-) + ADP <-> D-mannopyranose + ATP  (intracellular)
   Genes: PC1_1924 or PC1_1925 or PC1_1926 or PC1_3949 or PC1_3950 or PC1_3951 or PC1_3953

9. alpha-D-Glucose aldose-ketose-isomerase, EC 5.3.1.5
   alpha-D-glucose <-> beta-D-fructofuranose  (intracellular)
   Genes: PC1_4155

10. ATP:D-fructose 6-phosphotransferase, EC 2.7.1.1, 2.7.1.4
   H(+) + ADP + beta-D-fructofuranose 6-phosphate(2-) <-> beta-D-fructofuranose + ATP  (intracellular)
   Genes: PC1_0351 or PC1_1005

11. ATP:D-fructose 1-phosphotransferase, EC 2.7.1.3
   H(+) + ADP + D-fructofuranose 1-phosphate(2-) <-> beta-D-fructofuranose + ATP  (intracellular)
   Genes: PC1_0325 or PC1_0326 or PC1_0327 or PC1_1652 or PC1_1654

12. ATP:D-fructose-1-phosphate 6-phosphotransferase, EC 2.7.1.56
   H(+) + D-fructofuranose 1,6-bisphosphate(4-) + ADP <-> ATP + D-fructofuranose 1-phosphate(2-)  (intracellular)
   Genes: PC1_1653

13. L-Rhamnulose-1-phosphate lactaldehyde-lyase, EC 4.1.2.19
   (S)-lactaldehyde + glycerone phosphate <-> L-rhamnulose 1-phosphate(2-)  (intracellular)
   Genes: PC1_0418

14. ATP:L-rhamnulose 1-phosphotransferase, EC 2.7.1.5
   H(+) + L-rhamnulose 1-phosphate(2-) + ADP <-> L-rhamnulose + ATP  (intracellular)
   Genes: PC1_0420

15. L-Rhamnose ketol-isomerase, EC 5.3.1.14
   L-rhamnulose <-> L-rhamnopyranose  (intracellular)
   Genes: PC1_0419

16. ATP:D-fructose-6-phosphate 1-phosphotransferase, EC 2.7.1.11
   H(+) + D-fructofuranose 1,6-bisphosphate(4-) + ADP <-> ATP + beta-D-fructofuranose 6-phosphate(2-)  (intracellular)
   Genes: PC1_0140 or PC1_1956 or PC1_0158 or PC1_3714

17. D-Fructose-1,6-bisphosphate 1-phosphohydrolase, EC 3.1.3.11
   H2O + D-fructofuranose 1,6-bisphosphate(4-) <-> beta-D-fructofuranose 6-phosphate(2-) + phosphate  (intracellular)
   Genes: PC1_0158 or PC1_3714 or PC1_0140 or PC1_1956

18. D-Mannitol-1-phosphate:NAD+ 5-oxidoreductase, EC 1.1.1.140, 1.1.1.17
   H(+) + NADH(2-) + beta-D-fructofuranose 6-phosphate(2-) <-> NAD(+) + D-sorbitol-6-phosphate  (intracellular)
   Genes: PC1_4164

19. D-mannose-6-phosphate aldose-ketose-isomerase, EC 5.3.1.8
   beta-D-fructofuranose 6-phosphate(2-) <-> D-mannopyranose 6-phosphate(2-)  (intracellular)
   Genes: PC1_2039

20. D-mannose 6-phosphate 1,6-phosphomutase, EC 5.4.2.8
   alpha-D-mannose 1-phosphate(2-) <-> D-mannopyranose 6-phosphate(2-)  (intracellular)
   Genes: PC1_1317

21. diphosphate:D-fructose-6-phosphate 1-phosphotransferase, EC 2.7.1.90
   H(+) + D-fructofuranose 1,6-bisphosphate(4-) + phosphate <-> diphosphate(3-) + beta-D-fructofuranose 6-phosphate(2-)  (intracellular)
   Genes: PC1_0140 or PC1_0158 or PC1_1956 or PC1_3714

22. GTP:alpha-D-mannose-1-phosphate guanylyltransferase, EC 2.7.7.13
   H(+) + GTP + alpha-D-mannose 1-phosphate(2-) <-> diphosphate(3-) + GDP-alpha-D-mannose  (intracellular)
   Genes: PC1_1315

23. GDP-mannose 4,6-hydro-lyase (GDP-4-dehydro-6-deoxy-D-mannose-forming), EC 4.2.1.47
   H2O + GDP-4-dehydro-6-deoxy-alpha-D-mannose(2-) <-> GDP-alpha-D-mannose  (intracellular)
   Genes: PC1_1312

24. GDP:D-mannose-1-phosphate guanylyltransferase, EC 2.7.7.22
   H(+) + GDP-alpha-D-mannose + phosphate <-> H(+) + GDP(2-) + alpha-D-mannose 1-phosphate(2-)  (intracellular)
   Genes: PC1_1315

25. GDP-L-fucose:NADP+ 4-oxidoreductase (3,5-epimerizing), EC 1.1.1.271
   H(+) + GDP-4-dehydro-6-deoxy-alpha-D-mannose(2-) + NADPH <-> GDP-beta-L-fucose(2-) + NADP(+)  (intracellular)
   Genes: PC1_1313

26. alpha-D-mannosyl-3-phosphoglycerate phosphohydrolase, EC 3.1.3.70
   2-(alpha-D-mannosyl)-D-glycerate + phosphate <-> 2-(alpha-D-mannosyl)-3-phosphonatoglycerate(3-) + H2O  (intracellular)
   Genes: PC1_2053